1244529.3 (emmamglass/PATHGENN): Phenylpropanoid biosynthesis
Organism: Campylobacter fetus subsp. testudinum Sp3
3 reactions and 2 genes.
The model file names no subsystems; reactions are grouped by the subsystem or pathway that their identifiers have in BiGG, VMH, KEGG or MetaCyc, so a group may be only a fragment of its pathway.
The model names genes by KEGG entries, such as camp:CFT03427_1614. These are probably homologs, not this organism's own genes.

1. phenylacrylic acid decarboxylase (rxn02118_c), EC 4.1.1.-
   4-Coumarate + H+ → 4-Vinylphenol + CO2  (cytosol)
   Genes: camp:CFT03427_1614

2. rxn02415 (rxn02415_c), EC 4.1.1.-
   Caffeate + H+ → 3,4-Dihydroxystyrene + CO2  (cytosol)
   Genes: camp:CFT03427_1614

3. S-Adenosyl-L-Methionine:Caffeoyl-Coa 3-O-Methyltransferase (rxn33703_c), EC 2.1.1.104
   5-Hydroxyferuloyl-CoA + S-Adenosyl-L-methionine ⇌ Sinapoyl-CoA + S-Adenosyl-homocysteine + H+  (cytosol)
   Genes: kpul:GXN76_02235